Path2Models BMID000000141480: Pyruvate metabolism
Organism: Bordetella pertussis (strain CS)
41 reactions and 68 genes.
The model assigns no subsystems; reactions are grouped by the KEGG pathway of their KEGG reaction, so a group may be only a fragment of its pathway. Arrows are two-way because the pipeline did not curate directions.

reaction | equation | compartment | EC | gene rule | PMID
MNXR341_i: Acetyl-CoA:acetyl-CoA C-acetyltransferase | CoA + acetoacetyl-CoA(4-) <-> 2 acetyl-CoA(4-) | intracellular | 2.3.1.16, 2.3.1.9 | BPTD_0327 or BPTD_0437 or BPTD_0486 or BPTD_0675 or BPTD_2027 or BPTD_2066 | -
MNXR15075_i: acetyl-CoA:enzyme N6-(dihydrolipoyl)lysine S-acetyltransferase | dihydrolipoylprotein + acetyl-CoA(4-) <-> CoA + [Dihydrolipoyllysine-residue acetyltransferase] S-acetyldihydrolipoyllysine | intracellular | 2.3.1.12 | BPTD_0989 or BPTD_0625 or BPTD_0635 or BPTD_0636 or BPTD_0988 or BPTD_0990 or BPTD_1114 or BPTD_1119 or BPTD_1707 | -
MNXR59470_i: R03270 | H(+) + [Dihydrolipoyllysine-residue acetyltransferase] S-acetyldihydrolipoyllysine + Thiamine diphosphate <-> 2-Hydroxyethyl-ThPP + Enzyme N6-(lipoyl)lysine | intracellular | 1.2.4.1 | BPTD_0635 or BPTD_0636 or BPTD_0988 or BPTD_1114 or BPTD_0625 or BPTD_0989 or BPTD_0990 or BPTD_1119 or BPTD_1707 | -
MNXR59103_i: pyruvate:thiamin diphosphate acetaldehydetransferase (decarboxylating) | H(+) + H(+) + pyruvate + Thiamine diphosphate <-> CO(2) + 2-Hydroxyethyl-ThPP | intracellular | 1.2.4.1, 2.2.1.6, 4.1.1.1 | BPTD_0635 or BPTD_0636 or BPTD_0988 or BPTD_1114 or BPTD_0466 or BPTD_0774 or BPTD_0785 or BPTD_0789 or BPTD_0790 or BPTD_0857 or BPTD_1517 or BPTD_1520 or BPTD_1836 or BPTD_3405 or BPTD_0625 or BPTD_0989 or BPTD_0990 or BPTD_1119 or BPTD_1707 | -
MNXR4381_i: phosphate:oxaloacetate carboxy-lyase (adding phosphate;phosphoenolpyruvate-forming) | H(+) + oxaloacetate + phosphate <-> CO(2) + H2O + phosphoenolpyruvate | intracellular | 4.1.1.31 | BPTD_0213 | -
MNXR3932_i: oxaloacetate carboxy-lyase (pyruvate-forming) | H(+) + oxaloacetate <-> CO(2) + pyruvate | intracellular | 1.1.1.38, 1.1.1.40, 4.1.1.-, 4.1.1.3 | BPTD_0880 | -
MNXR3471_i: (S)-Malate:NADP+ oxidoreductase(oxaloacetate-decarboxylating) | CO(2) + pyruvate + NADPH <-> NADP(+) + (S)-malate | intracellular | 1.1.1.38, 1.1.1.39, 1.1.1.40, 4.1.1.3 | BPTD_1057 or BPTD_1113 or BPTD_3408 | -
MNXR2338_i: (S)-malate hydro-lyase (fumarate-forming) | H2O + fumarate(2-) <-> (S)-malate | intracellular | 4.2.1.2 | BPTD_0281 | -
MNXR3464_i: (S)-malate:NAD+ oxidoreductase | H(+) + NADH(2-) + oxaloacetate <-> NAD(+) + (S)-malate | intracellular | 1.1.1.299, 1.1.1.37, 1.1.1.38 | BPTD_2323 | -
MNXR3388_i: acetyl-CoA:glyoxylate C-acetyltransferase (thioester-hydrolysing, carboxymethyl-forming) | H2O + acetyl-CoA(4-) + glyoxylate <-> H(+) + CoA + (S)-malate | intracellular | 2.3.3.9, 4.1.3.2 | BPTD_3625 | -
MNXR3470_i: (S)-malate:NAD+ oxidoreductase (decarboxylating) | NAD(+) + (S)-malate <-> NADH(2-) + CO(2) + pyruvate | intracellular | 1.1.1.38, 1.1.1.39, 1.1.1.40, 4.1.1.3 | BPTD_1057 or BPTD_1113 or BPTD_3408 | -
MNXR56605_i: pyruvate:ferredoxin 2-oxidoreductase (CoA-acetylating) | H(+) + CO(2) + reduced ferredoxin + acetyl-CoA(4-) <-> CoA + oxidized ferredoxin + pyruvate | intracellular | 1.2.7.-, 1.2.7.1 | BPTD_0625 or BPTD_0635 or BPTD_0636 or BPTD_0988 or BPTD_0989 or BPTD_0990 or BPTD_1114 or BPTD_1119 or BPTD_1707 | -
MNXR3215_i: (S)-Lactate:NAD+ oxidoreductase | H(+) + NADH(2-) + pyruvate <-> (S)-lactate + NAD(+) | intracellular | 1.1.1.27 | BPTD_0374 or BPTD_0496 or BPTD_1283 or BPTD_1648 | -
MNXR3190_i: (S)-Lactate:ferricytochrome-c 2-oxidoreductase | 2 H(+) + pyruvate + 2 ferrocytochrome c <-> (S)-lactate + 2 ferricytochrome c | intracellular | 1.1.2.3 | BPTD_0496 or BPTD_1283 or BPTD_1648 or BPTD_0374 | -
MNXR1397_i: (R)-Lactate:ferricytochrome-c 2-oxidoreductase | 2 H(+) + pyruvate + 2 ferrocytochrome c <-> 2 ferricytochrome c + (R)-lactate | intracellular | 1.1.2.4 | BPTD_2875 | -
MNXR3212_i: (R)-Lactate:NAD+ oxidoreductase | H(+) + NADH(2-) + pyruvate <-> (R)-lactate + NAD(+) | intracellular | 1.1.1.28 | BPTD_0658 | -
MNXR2772_i: (R)-S-Lactoylglutathione hydrolase | H(+) + (R)-lactate + glutathione <-> (R)-S-lactoylglutathionate(1-) + H2O | intracellular | 3.1.2.6 | BPTD_3173 | -
MNXR3231_i: (R)-S-Lactoylglutathione methylglyoxal-lyase (isomerizing) | methylglyoxal + glutathione <-> (R)-S-lactoylglutathionate(1-) | intracellular | 4.4.1.5 | BPTD_0037 | -
MNXR657_i: Acetaldehyde:NAD+ oxidoreductase | H2O + acetaldehyde + NAD(+) <-> 2 H(+) + NADH(2-) + acetate | intracellular | 1.17.1.4, 1.2.1.18, 1.2.1.19, 1.2.1.21, 1.2.1.22, 1.2.1.24, 1.2.1.28, 1.2.1.3, 1.2.1.31, 1.2.1.32, 1.2.1.36, 1.2.1.39, 1.2.1.41, 1.2.1.46, 1.2.1.47, 1.2.1.48, 1.2.1.5, 1.2.1.69, 1.2.1.8, 1.5.1.12 | BPTD_0205 or BPTD_0355 or BPTD_0468 | -
MNXR390_i: ATP:acetate phosphotransferase | acetyl phosphate(2-) + ADP <-> acetate + ATP | intracellular | 2.7.2.1, 2.7.2.15 | BPTD_0998 | -
MNXR56306_i: ATP:acetate adenylyltransferase | H(+) + acetate + ATP <-> diphosphate(3-) + acetyl AMP | intracellular | 6.2.1.1 | BPTD_2334 or BPTD_2366 or BPTD_2841 | -
MNXR56276_i: acetyl adenylate:CoA acetyltransferase | H(+) + AMP + acetyl-CoA(4-) <-> CoA + acetyl AMP | intracellular | 6.2.1.1 | BPTD_2334 or BPTD_2366 or BPTD_2841 | -
MNXR8294_i: diphosphate:acetate phosphotransferase | acetyl phosphate(2-) + phosphate <-> diphosphate(3-) + acetate | intracellular | 2.7.2.12 | BPTD_0998 | -
MNXR658_i: Acetaldehyde:NADP+ oxidoreductase | H2O + NADP(+) + acetaldehyde <-> 2 H(+) + acetate + NADPH | intracellular | 1.2.1.3, 1.2.1.4, 1.2.1.5 | BPTD_0205 or BPTD_0355 or BPTD_0468 | -
MNXR9724_i: Acetate:CoA ligase (ADP-forming) | CoA + acetate + ATP <-> acetyl-CoA(4-) + ADP + phosphate | intracellular | 6.2.1.13 | BPTD_2334 or BPTD_2366 or BPTD_2841 | -
MNXR3135_i: acetyl-CoA:3-methyl-2-oxobutanoate C-acetyltransferase (thioester-hydrolysing, carboxymethyl-forming) | H2O + acetyl-CoA(4-) + 3-methyl-2-oxobutanoate <-> H(+) + CoA + (2S)-2-isopropylmalate(2-) | intracellular | 2.3.3.13, 4.1.3.12 | BPTD_0129 or BPTD_0245 | -
MNXR4502_i: acetyl-CoA:phosphate acetyltransferase | CoA + acetyl phosphate(2-) <-> acetyl-CoA(4-) + phosphate | intracellular | 2.3.1.8 | BPTD_0999 | -
MNXR358_i: Acetyl-CoA:carbon-dioxide ligase (ADP-forming) | H(+) + malonyl-CoA(5-) + ADP + phosphate <-> acetyl-CoA(4-) + ATP + bicarbonate | intracellular | 6.4.1.2 | BPTD_0879 or BPTD_0885 or BPTD_1882 or BPTD_2964 or BPTD_2965 or BPTD_3538 | -
MNXR4112_i: Pyruvate:carbon-dioxide ligase (ADP-forming) | pyruvate + ATP + bicarbonate <-> H(+) + oxaloacetate + ADP + phosphate | intracellular | 6.4.1.1 | BPTD_0880 | -
MNXR6946_i: (S)-Lactate:oxaloacetate oxidoreductase | pyruvate + (S)-malate <-> (S)-lactate + oxaloacetate | intracellular | 1.1.99.7 | BPTD_0374 or BPTD_0496 or BPTD_1283 or BPTD_1648 | -
MNXR4383_i: ATP:oxaloacetate carboxy-lyase (transphosphorylating;phosphoenolpyruvate-forming) | CO(2) + ADP + phosphoenolpyruvate <-> ATP + oxaloacetate | intracellular | 4.1.1.49 | BPTD_0213 | -
MNXR55831_i: GTP:oxaloacetate carboxy-lyase (adding GTP;phosphoenolpyruvate-forming) | H(+) + oxaloacetate + GTP <-> CO(2) + GDP(2-) + phosphoenolpyruvate | intracellular | 4.1.1.32 | BPTD_0213 | -
MNXR57656_i: ITP:oxaloacetate carboxy-lyase (adding ITP; phosphoenolpyruvate-forming) | H(+) + CO(2) + phosphoenolpyruvate + IDP <-> ITP(3-) + oxaloacetate | intracellular | 4.1.1.32, 4.1.1.49 | BPTD_0213 | -
MNXR3468_i: (S)-malate:NADP+ oxidoreductase | H(+) + oxaloacetate + NADPH <-> NADP(+) + (S)-malate | intracellular | 1.1.1.299, 1.1.1.82 | BPTD_2323 | -
MNXR4545_i: ATP:pyruvate 2-O-phosphotransferase | pyruvate + ATP <-> H(+) + ADP + phosphoenolpyruvate | intracellular | 2.7.1.40 | BPTD_3290 or BPTD_2168 or BPTD_1420 | -
MNXR4414_i: ATP:pyruvate,water phosphotransferase | H2O + pyruvate + ATP <-> 2 H(+) + AMP + phosphoenolpyruvate + phosphate | intracellular | 2.7.9.2 | BPTD_1420 or BPTD_3290 | -
MNXR15015_i: NTP:pyruvate O2-phosphotransferase | pyruvate + ribonucleoside triphosphate <-> ribonucleoside diphosphate + phosphoenolpyruvate | intracellular | 2.7.1.40 | BPTD_3290 or BPTD_1420 | -
MNXR4175_i: Acetyl-CoA:formate C-acetyltransferase | CoA + pyruvate <-> acetyl-CoA(4-) + formate | intracellular | 1.97.1.4, 2.3.1.54 | BPTD_0625 or BPTD_0635 or BPTD_0636 or BPTD_0988 or BPTD_0989 or BPTD_0990 or BPTD_1114 or BPTD_1119 or BPTD_1707 | -
MNXR60456_i: enzyme N6-(dihydrolipoyl)lysine:NAD+ oxidoreductase | H(+) + NADH(2-) + Enzyme N6-(lipoyl)lysine <-> dihydrolipoylprotein + NAD(+) | intracellular | 1.8.1.4 | BPTD_0625 or BPTD_0990 or BPTD_1119 or BPTD_1707 or BPTD_1117 or BPTD_1118 or BPTD_0635 or BPTD_0636 or BPTD_0988 or BPTD_0989 or BPTD_1114 | -
MNXR646_i: (R)-Lactaldehyde:NAD+ oxidoreductase | H(+) + NADH(2-) + methylglyoxal <-> NAD(+) + (R)-lactaldehyde | intracellular | 1.1.1.21, 1.1.1.78, 1.1.1.79 | BPTD_0249 or BPTD_2263 | -
MNXR35686_i: Succinate:ubiquinone oxidoreductase | succinate(2-) + Ubiquinone <-> Ubiquinol + fumarate(2-) | intracellular | 1.3.5.1 | BPTD_2318 or BPTD_2319 or BPTD_2320 or BPTD_2321 | -

Genes: BPTD_0205, BPTD_0355, BPTD_0468, BPTD_0635, BPTD_0636, BPTD_0988, BPTD_1114, BPTD_0466, BPTD_0774, BPTD_0785, BPTD_0789, BPTD_0790, BPTD_0857, BPTD_1517, BPTD_1520, BPTD_1836, BPTD_3405, BPTD_0625, BPTD_0989, BPTD_0990, BPTD_1119, BPTD_1707, BPTD_0374, BPTD_0496, BPTD_1283, BPTD_1648, BPTD_3290, BPTD_2168, BPTD_1420, BPTD_1117, BPTD_1118, BPTD_0281, BPTD_2323, BPTD_0327, BPTD_0437, BPTD_0486, BPTD_0675, BPTD_2027, BPTD_2066, BPTD_0129, BPTD_0245, BPTD_0999, BPTD_0998, BPTD_0213, BPTD_0037, BPTD_0658, BPTD_2875, BPTD_3173, BPTD_0880, BPTD_1057, BPTD_1113, BPTD_3408, BPTD_3625, BPTD_2334, BPTD_2366, BPTD_2841, BPTD_0879, BPTD_0885, BPTD_1882, BPTD_2964, BPTD_2965, BPTD_3538, BPTD_0249, BPTD_2263, BPTD_2318, BPTD_2319, BPTD_2320, BPTD_2321